A KEGG organism pathway
Organism: Mycobacterium avium subsp. paratuberculosis E93 (Prokaryotes > Bacteria > Actinomycetota > Mycobacterium)
Derived from the reference map by orthology, which does not show that the pathway is active here.

## Reaction sequence 1
1) alpha-D-Glucose => alpha-D-Glucose 6-phosphate. ATP + alpha-D-Glucose <=> ADP + alpha-D-Glucose 6-phosphate (R01786, EC 2.7.1.2). Catalysed by glucokinase: RE97_21150. Alternatively: Polyphosphate + alpha-D-Glucose <=> Polyphosphate + alpha-D-Glucose 6-phosphate (R02189, EC 2.7.1.63). Catalysed by polyphosphate glucokinase: RE97_04880.
2) alpha-D-Glucose 6-phosphate <=> D-Fructose 6-phosphate (R13199, EC 5.3.1.9). Catalysed by glucose-6-phosphate isomerase: RE97_14765.
3) D-Fructose 6-phosphate => D-Fructose 1,6-bisphosphate. ATP + D-Fructose 6-phosphate <=> ADP + D-Fructose 1,6-bisphosphate (R00756, EC 2.7.1.11). Catalysed by ATP-dependent phosphofructokinase / diphosphate-dependent phosphofructokinase: RE97_03700.
4) D-Fructose 1,6-bisphosphate <=> Glycerone phosphate + D-Glyceraldehyde 3-phosphate (R01068, EC 4.1.2.13). Catalysed by fructose-bisphosphate aldolase, class I: RE97_22080.
5) Glycerone phosphate <=> D-Glyceraldehyde 3-phosphate. D-Glyceraldehyde 3-phosphate <=> Glycerone phosphate (R01015, EC 5.3.1.1). Catalysed by triosephosphate isomerase (TIM): RE97_13360.
6) D-Glyceraldehyde 3-phosphate <=> 3-Phospho-D-glyceroyl phosphate. D-Glyceraldehyde 3-phosphate + Orthophosphate + NAD+ <=> 3-Phospho-D-glyceroyl phosphate + NADH + H+ (R01061, EC 1.2.1.12). Catalysed by glyceraldehyde 3-phosphate dehydrogenase (phosphorylating): RE97_13370.
7) 3-Phospho-D-glyceroyl phosphate <=> 3-Phospho-D-glycerate. ATP + 3-Phospho-D-glycerate <=> ADP + 3-Phospho-D-glyceroyl phosphate (R01512, EC 2.7.2.3). Catalysed by phosphoglycerate kinase: pgk (RE97_13365).
8) 3-Phospho-D-glycerate <=> 2-Phospho-D-glycerate. 2-Phospho-D-glycerate <=> 3-Phospho-D-glycerate (R01518, EC 5.4.2.11). Catalysed by 2,3-bisphosphoglycerate-dependent phosphoglycerate mutase: gpmA (RE97_20405).
9) 2-Phospho-D-glycerate <=> Phosphoenolpyruvate. 2-Phospho-D-glycerate <=> Phosphoenolpyruvate + H2O (R00658, EC 4.2.1.11). Catalysed by enolase 1/2/3: RE97_03235, RE97_14260.
10) Phosphoenolpyruvate => Pyruvate. ATP + Pyruvate <=> ADP + Phosphoenolpyruvate (R00200, EC 2.7.1.40). Catalysed by pyruvate kinase: RE97_12640.

## Reaction sequence 2
1) Oxaloacetate => Phosphoenolpyruvate. GTP + Oxaloacetate <=> GDP + Phosphoenolpyruvate + CO2 (R00431, EC 4.1.1.32). Catalysed by phosphoenolpyruvate carboxykinase (GTP): RE97_00600. Alternatively: ITP + Oxaloacetate <=> IDP + Phosphoenolpyruvate + CO2 (R00726, EC 4.1.1.32). Catalysed by phosphoenolpyruvate carboxykinase (GTP): RE97_00600.
2) Phosphoenolpyruvate <=> 2-Phospho-D-glycerate. Reaction R00658 (RE97_03235, RE97_14260), as in step 9 of reaction sequence 1.
3) 2-Phospho-D-glycerate <=> 3-Phospho-D-glycerate. Reaction R01518 (gpmA), as in step 8 of reaction sequence 1.
4) 3-Phospho-D-glycerate <=> 3-Phospho-D-glyceroyl phosphate. Reaction R01512 (pgk), as in step 7 of reaction sequence 1.
5) 3-Phospho-D-glyceroyl phosphate <=> D-Glyceraldehyde 3-phosphate. Reaction R01061 (RE97_13370), as in step 6 of reaction sequence 1.
6) D-Glyceraldehyde 3-phosphate <=> Glycerone phosphate. Reaction R01015 (RE97_13360), as in step 5 of reaction sequence 1.
7) Glycerone phosphate + D-Glyceraldehyde 3-phosphate <=> D-Fructose 1,6-bisphosphate. Reaction R01068 (RE97_22080), as in step 4 of reaction sequence 1.
8) D-Fructose 1,6-bisphosphate => D-Fructose 6-phosphate. D-Fructose 1,6-bisphosphate + H2O <=> D-Fructose 6-phosphate + Orthophosphate (R00762, EC 3.1.3.11). Catalysed by fructose-1,6-bisphosphatase II: RE97_05580.

## Reaction sequence 3
1) Pyruvate + Thiamin diphosphate => 2-(alpha-Hydroxyethyl)thiamine diphosphate. Pyruvate + Thiamin diphosphate <=> 2-(alpha-Hydroxyethyl)thiamine diphosphate + CO2 (R00014, EC 1.2.4.1). Catalysed by pyruvate dehydrogenase E1 component: RE97_09155.
2) 2-(alpha-Hydroxyethyl)thiamine diphosphate + Enzyme N6-(lipoyl)lysine <=> [Dihydrolipoyllysine-residue acetyltransferase] S-acetyldihydrolipoyllysine + Thiamin diphosphate (R03270, EC 1.2.4.1). Catalysed by pyruvate dehydrogenase E1 component: RE97_09155.
3) [Dihydrolipoyllysine-residue acetyltransferase] S-acetyldihydrolipoyllysine <=> Acetyl-CoA + Enzyme N6-(dihydrolipoyl)lysine. Acetyl-CoA + Enzyme N6-(dihydrolipoyl)lysine <=> CoA + [Dihydrolipoyllysine-residue acetyltransferase] S-acetyldihydrolipoyllysine (R02569, EC 2.3.1.12). Catalysed by pyruvate dehydrogenase E2 component (dihydrolipoyllysine-residue acetyltransferase): RE97_09350.
- Alternative to steps 1-3: Pyruvate => Acetyl-CoA. Pyruvate + CoA + NAD+ <=> Acetyl-CoA + CO2 + NADH + H+ (R00209, EC 1.2.1.104). Catalysed by pyruvate dehydrogenase E1 component: RE97_09155; dihydrolipoyl dehydrogenase: RE97_20280; pyruvate dehydrogenase E2 component (dihydrolipoyllysine-residue acetyltransferase): RE97_09350. Alternatively: 2 Reduced ferredoxin + Acetyl-CoA + CO2 + 2 H+ <=> 2 Oxidized ferredoxin + Pyruvate + CoA (R01196, EC 1.2.7.11). Catalysed by 2-oxoglutarate/2-oxoacid ferredoxin oxidoreductase subunit alpha: RE97_07710; 2-oxoglutarate/2-oxoacid ferredoxin oxidoreductase subunit beta: RE97_07715.
4) Enzyme N6-(dihydrolipoyl)lysine <=> Enzyme N6-(lipoyl)lysine. Enzyme N6-(dihydrolipoyl)lysine + NAD+ <=> Enzyme N6-(lipoyl)lysine + NADH + H+ (R07618, EC 1.8.1.4). Catalysed by dihydrolipoyl dehydrogenase: RE97_20280.

## Further reactions
- alpha-D-Glucose <=> beta-D-Glucose (R01602, EC 5.1.3.3). Catalysed by aldose 1-epimerase: RE97_19750.
- beta-D-Glucose => beta-D-Glucose 6-phosphate. ATP + beta-D-Glucose <=> ADP + beta-D-Glucose 6-phosphate (R01600, EC 2.7.1.2). Catalysed by glucokinase: RE97_21150.
- beta-D-Glucose => beta-D-Glucose 6-phosphate. Polyphosphate + beta-D-Glucose <=> Polyphosphate + beta-D-Glucose 6-phosphate (R02187, EC 2.7.1.63). Catalysed by polyphosphate glucokinase: RE97_04880.
- alpha-D-Glucose 6-phosphate <=> beta-D-Glucose 6-phosphate (R02739, EC 5.3.1.9). Catalysed by glucose-6-phosphate isomerase: RE97_14765.
- alpha-D-Glucose 6-phosphate <=> beta-D-Fructose 6-phosphate (R02740, EC 5.3.1.9). Catalysed by glucose-6-phosphate isomerase: RE97_14765.
- D-Fructose 6-phosphate <=> D-Fructose 1,6-bisphosphate. Diphosphate + D-Fructose 6-phosphate <=> Orthophosphate + D-Fructose 1,6-bisphosphate (R00764, EC 2.7.1.90). Catalysed by ATP-dependent phosphofructokinase / diphosphate-dependent phosphofructokinase: RE97_03700.
- Pyruvate <=> Phosphoenolpyruvate. ATP + Pyruvate + Orthophosphate <=> AMP + Phosphoenolpyruvate + Diphosphate (R00206, EC 2.7.9.1). Catalysed by pyruvate, orthophosphate dikinase: RE97_05725.
- Acetate => Acetyl-CoA. ATP + Acetate + CoA <=> AMP + Diphosphate + Acetyl-CoA (R00235, EC 6.2.1.1). Catalysed by acetyl-CoA synthetase: RE97_17220.
- Acetaldehyde <=> Acetate. Acetaldehyde + NAD+ + H2O <=> Acetate + NADH + H+ (R00710, EC 1.2.1.3). Catalysed by aldehyde dehydrogenase (NAD+): RE97_00985, RE97_16225, RE97_00525, RE97_01250, RE97_06110, RE97_15420, RE97_07375.
- Acetaldehyde <=> Acetate. Acetaldehyde + NADP+ + H2O <=> Acetate + NADPH + H+ (R00711, EC 1.2.1.-). Catalysed by aldehyde dehydrogenase: RE97_20260.
- Ethanol <=> Acetaldehyde. Ethanol + NADP+ <=> Acetaldehyde + NADPH + H+ (R00746, EC 1.1.1.2). Catalysed by alcohol dehydrogenase (NADP+): RE97_03440.
- Ethanol <=> Acetaldehyde. Ethanol + NAD+ <=> Acetaldehyde + NADH + H+ (R00754, EC 1.1.1.1). Catalysed by S-(hydroxymethyl)glutathione dehydrogenase / alcohol dehydrogenase: RE97_16260; alcohol dehydrogenase, propanol-preferring: RE97_11290.
- D-Glucose 1-phosphate <=> alpha-D-Glucose 6-phosphate (R00959, EC 5.4.2.2). Catalysed by phosphoglucomutase: RE97_03145.

## Compounds on the reference map, across all species
Pyruvate; Acetyl-CoA; D-Glucose; Acetate; Oxaloacetate; Thiamin diphosphate; Phosphoenolpyruvate; Acetaldehyde; D-Fructose 6-phosphate; D-Glucose 1-phosphate; Glycerone phosphate; D-Glyceraldehyde 3-phosphate; (S)-Lactate; 3-Phospho-D-glycerate; beta-D-Glucose; 3-Phospho-D-glyceroyl phosphate; alpha-D-Glucose; D-Fructose 1,6-bisphosphate; Ethanol; 2-Phospho-D-glycerate; alpha-D-Glucose 6-phosphate; 2,3-Bisphospho-D-glycerate; beta-D-Glucose 6-phosphate; Salicin; 2-(alpha-Hydroxyethyl)thiamine diphosphate; Arbutin; Arbutin 6-phosphate; Salicin 6-phosphate; Enzyme N6-(lipoyl)lysine; Enzyme N6-(dihydrolipoyl)lysine; [Dihydrolipoyllysine-residue acetyltransferase] S-acetyldihydrolipoyllysine

This pathway is Glycolysis / Gluconeogenesis - Mycobacterium avium subsp. paratuberculosis E93.
KEGG pathway mavu00010
Class: Metabolism > Carbohydrate metabolism

Glycolysis is the process of converting glucose into pyruvate and generating small amounts of ATP (energy) and NADH (reducing power). It is a central pathway that produces important precursor metabolites: six-carbon compounds of glucose-6P and fructose-6P and three-carbon compounds of glycerone-P, glyceraldehyde-3P, glycerate-3P, phosphoenolpyruvate, and pyruvate. Acetyl-CoA, another important precursor metabolite, is produced by oxidative decarboxylation of pyruvate. When the enzyme genes of this pathway are examined in completely sequenced genomes, the reaction steps of three-carbon compounds from glycerone-P to pyruvate form a conserved core module, which is found in almost all organisms and which sometimes contains operon structures in bacterial genomes. Gluconeogenesis is a synthesis pathway of glucose from noncarbohydrate precursors. It is essentially a reversal of glycolysis with minor variations of alternative paths.

## Modules complete in this genome
- Glycolysis, core module involving three-carbon compounds (M00002)
- Gluconeogenesis, oxaloacetate => fructose-6P (M00003)
- Glycolysis (Embden-Meyerhof pathway), glucose => pyruvate (M00001)
- Pyruvate oxidation, pyruvate => acetyl-CoA (M00307)

## Related pathways
- Citrate cycle (TCA cycle); Pentose phosphate pathway; Starch and sucrose metabolism; Pyruvate metabolism; Propanoate metabolism; Carbon fixation by Calvin cycle
